Reactions with no subsystem in Homo sapiens (part 6 of 33)
Subsystem of ecHuman-GEM-basic (HanhanXioyoge/ECOMAP), a genome-scale metabolic model of Homo sapiens. It holds 7234 reactions and 1890 genes.

reaction | equation | compartment | EC | gene rule | PMID
(reversible) | 15H-11,12-EETA + H2O -> 11,12,15-THETA | cytosol | 1.14.14.1 | CYP3A43 or CYP2D6 or CYP3A5 or CYP2C18 or CYP2E1 or CYP2J2 or CYP19A1 or CYP1B1 or CYP2C9 or CYP2C8 or CYP1A1 or CYP1A2 or CYP4B1 or CYP2U1 or CYP3A4 or CYP3A7 or CYP2C19 or CYP2S1 or CYP4F11 or CYP4Z1 or CYP4F12 or CYP4X1 or CYP4F8 or CYP2B6 or CYP2F1 or CYP2A13 or CYP2A7 or CYP2A6 | -
MAR00992 | 11,12,15-THETA -> 15H-11,12-EETA + H2O | cytosol | 1.14.14.1 | CYP3A43 or CYP2D6 or CYP3A5 or CYP2C18 or CYP2E1 or CYP2J2 or CYP19A1 or CYP1B1 or CYP2C9 or CYP2C8 or CYP1A1 or CYP1A2 or CYP4B1 or CYP2U1 or CYP3A4 or CYP3A7 or CYP2C19 or CYP2S1 or CYP4F11 or CYP4Z1 or CYP4F12 or CYP4X1 or CYP4F8 or CYP2B6 or CYP2F1 or CYP2A13 or CYP2A7 or CYP2A6 | -
(reversible) | 15(R)-HpEPE + 2 H+ -> 15(R)-HEPE + H2O | cytosol | - | - | -
MAR02560 | 15(R)-HEPE + H2O -> 15(R)-HpEPE + 2 H+ | cytosol | - | - | -
MAR02561 | 15(R)-HEPE + O2 -> 5(S),6(S)-epoxy-15(R)-HEPE + H2O | cytosol | 1.13.11.34 | ALOX5 | -
MAR02562 | 5(S),6(S)-epoxy-15(R)-HEPE + H2O -> 15-epi-lipoxin B5 | cytosol | 3.3.2.9, 3.3.2.10 | EPHX2 or EPHX1 | -
MAR02563 | 5(S),6(S)-epoxy-15(R)-HEPE + H2O -> 15-epi-lipoxin A5 | cytosol | 3.3.2.9, 3.3.2.10 | EPHX2 or EPHX1 | -
MAR02581 | EPA + H+ + NADPH + 2 O2 -> H2O + NADP+ + PGH3 | cytosol | 1.14.99.1 | PTGS2 or PTGS1 or TBCB | -
MAR02583 | PGH3 -> prostaglandin E3 | cytosol | 5.3.99.3 | PTGES3 or PTGES2 or PTGES | -
(reversible) | prostaglandin E3 -> PGH3 | cytosol | 5.3.99.3 | PTGES3 or PTGES2 or PTGES | -
MAR02585 | EPA + H+ + NADPH + O2 -> (18R)-HEPE + H2O + NADP+ | cytosol | 1.14.99.1 | PTGS2 or PTGS1 | -
MAR02586 | (18R)-HEPE + O2 -> 5,6-epoxy,(18R)-HEPE + H2O | cytosol | 1.13.11.34 | ALOX5 | -
(reversible) | 5,6-epoxy,(18R)-HEPE + H2O -> 5,12,18R-TriHEPE | cytosol | - | - | -
MAR02587 | 5,12,18R-TriHEPE -> 5,6-epoxy,(18R)-HEPE + H2O | cytosol | - | - | -
(reversible) | 5,6-epoxy,(18R)-HEPE + H2O -> (18R)-hydroxy-(5Z,8Z,11Z,14Z,16E)-eicosapentaenoic acid + O2 | cytosol | 1.13.11.34 | ALOX5 | -
MAR02588 | (18R)-hydroxy-(5Z,8Z,11Z,14Z,16E)-eicosapentaenoic acid + O2 -> 5,6-epoxy,(18R)-HEPE + H2O | cytosol | 1.13.11.34 | ALOX5 | -
MAR00525 | (5Z,8Z,11Z,14Z,17Z)-eicosapentaenoyl-CoA + sn-glycerol-3-phosphate -> 1-acylglycerol-3P-5,8,11,14,17-eico + CoA | cytosol | 2.3.1.15 | GPAM or GPAT3 or GPAT4 or GPAT2 | -
Fatty-Acyl Coenzyme A Elongation (N-C20:5CoA) | (5Z,8Z,11Z,14Z,17Z)-eicosapentaenoyl-CoA + 5 H+ + malonyl-CoA + 4 NADPH + O2 -> (7Z,10Z,13Z,16Z,19Z)-docosapentaenoyl-CoA + CO2 + CoA + 3 H2O + 4 NADP+ | cytosol | 2.3.1.86 | ELOVL5 or ELOVL4 or ELOVL6 or ELOVL2 | -
MAR00365 | (7Z,10Z,13Z,16Z,19Z)-docosapentaenoyl-CoA + AMP + PPi -> ATP + CoA + DPA | cytosol | 6.2.1.3 | ACSL4 or ACSBG1 or ACSL3 or ACSBG2 or SLC27A2 or ACSL1 or ACSL6 or ACSL5 | -
(reversible) | ATP + CoA + DPA -> (7Z,10Z,13Z,16Z,19Z)-docosapentaenoyl-CoA + AMP + PPi | cytosol | 6.2.1.3 | ACSL4 or ACSBG1 or ACSL3 or ACSBG2 or SLC27A2 or ACSL1 or ACSL6 or ACSL5 | -
MAR00366 | (7Z,10Z,13Z,16Z,19Z)-docosapentaenoyl-CoA + H2O -> CoA + DPA + H+ | cytosol | 3.1.2.2 | ACOT7 or ACOT2 or BAAT or ACOT4 or ACOT1 or ACOT6 | -
MAR00526 | (7Z,10Z,13Z,16Z,19Z)-docosapentaenoyl-CoA + sn-glycerol-3-phosphate -> 1-acylglycerol-3P-7,10,13,16,19-docosa + CoA | cytosol | 2.3.1.15 | GPAM or GPAT3 or GPAT4 or GPAT2 | -
MAR02495 | (7Z,10Z,13Z,16Z,19Z)-docosapentaenoyl-CoA + H+ + NADPH + O2 -> (4Z,7Z,10Z,13Z,16Z,19Z)-docosahexaenoyl-CoA + 2 H2O + NADP+ | cytosol | - | - | -
MAR00377 | (4Z,7Z,10Z,13Z,16Z,19Z)-docosahexaenoyl-CoA + AMP + PPi -> ATP + CoA + DHA | cytosol | 6.2.1.3 | ACSL4 or ACSBG1 or ACSL3 or ACSBG2 or SLC27A2 or ACSL1 or ACSL6 or ACSL5 | -
(reversible) | ATP + CoA + DHA -> (4Z,7Z,10Z,13Z,16Z,19Z)-docosahexaenoyl-CoA + AMP + PPi | cytosol | 6.2.1.3 | ACSL4 or ACSBG1 or ACSL3 or ACSBG2 or SLC27A2 or ACSL1 or ACSL6 or ACSL5 | -
MAR00378 | (4Z,7Z,10Z,13Z,16Z,19Z)-docosahexaenoyl-CoA + H2O -> CoA + DHA + H+ | cytosol | 3.1.2.2 | ACOT7 or ACOT2 or BAAT or ACOT4 or ACOT1 or ACOT6 | -
MAR00529 | (4Z,7Z,10Z,13Z,16Z,19Z)-docosahexaenoyl-CoA + sn-glycerol-3-phosphate -> 1-acylglycerol-3P-4,7,10,13,16,19-doco + CoA | cytosol | 2.3.1.15 | GPAM or GPAT3 or GPAT4 or GPAT2 | -
MAR02730 | (4Z,7Z,10Z,13Z,16Z,19Z)-docosahexaenoyl-CoA + L-carnitine -> CoA + docosahexaenoylcarnitine | cytosol | 2.3.1.21 | CPT1A or CPT1C or CPT1B | -
(reversible) | CoA + docosahexaenoylcarnitine -> (4Z,7Z,10Z,13Z,16Z,19Z)-docosahexaenoyl-CoA + L-carnitine | cytosol | 2.3.1.21 | CPT1A or CPT1C or CPT1B | -
MAR03437 | (4Z,7Z,10Z,13Z,16Z,19Z)-docosahexaenoyl-CoA + 3 H+ + NADPH -> (7Z,10Z,13Z,16Z)-docosatetraenoyl-CoA + NADP+ | cytosol | - | - | -
MAR00413 | (7Z,10Z,13Z,16Z)-docosatetraenoyl-CoA + AMP + PPi -> adrenic acid + ATP + CoA | cytosol | 6.2.1.3 | ACSL4 or ACSBG1 or ACSL3 or ACSBG2 or SLC27A2 or ACSL1 or ACSL6 or ACSL5 | -
(reversible) | adrenic acid + ATP + CoA -> (7Z,10Z,13Z,16Z)-docosatetraenoyl-CoA + AMP + PPi | cytosol | 6.2.1.3 | ACSL4 or ACSBG1 or ACSL3 or ACSBG2 or SLC27A2 or ACSL1 or ACSL6 or ACSL5 | -
MAR00414 | (7Z,10Z,13Z,16Z)-docosatetraenoyl-CoA + H2O -> adrenic acid + CoA + H+ | cytosol | 3.1.2.2 | ACOT7 or ACOT2 or BAAT or ACOT4 or ACOT1 or ACOT6 | -
MAR00538 | (7Z,10Z,13Z,16Z)-docosatetraenoyl-CoA + sn-glycerol-3-phosphate -> 1-acylglycerol-3P-7,10,13,16-docosa + CoA | cytosol | 2.3.1.15 | GPAM or GPAT3 or GPAT4 or GPAT2 | -
MAR02393 | (7Z,10Z,13Z,16Z)-docosatetraenoyl-CoA + H+ + NADPH + O2 -> (4Z,7Z,10Z,13Z,16Z)-docosapentaenoyl-CoA + 2 H2O + NADP+ | cytosol | - | - | -
(reversible) | (4Z,7Z,10Z,13Z,16Z)-docosapentaenoyl-CoA + AMP + PPi -> (4Z,7Z,10Z,13Z,16Z)-DPA + ATP + CoA | cytosol | 6.2.1.3 | ACSL4 or ACSBG1 or ACSL3 or ACSBG2 or SLC27A2 or ACSL1 or ACSL6 or ACSL5 | -
MAR00425 | (4Z,7Z,10Z,13Z,16Z)-DPA + ATP + CoA -> (4Z,7Z,10Z,13Z,16Z)-docosapentaenoyl-CoA + AMP + PPi | cytosol | 6.2.1.3 | ACSL4 or ACSBG1 or ACSL3 or ACSBG2 or SLC27A2 or ACSL1 or ACSL6 or ACSL5 | -
MAR00426 | (4Z,7Z,10Z,13Z,16Z)-docosapentaenoyl-CoA + H2O -> (4Z,7Z,10Z,13Z,16Z)-DPA + CoA + H+ | cytosol | 3.1.2.2 | ACOT7 or ACOT2 or BAAT or ACOT4 or ACOT1 or ACOT6 | -
MAR00541 | (4Z,7Z,10Z,13Z,16Z)-docosapentaenoyl-CoA + sn-glycerol-3-phosphate -> 1-acylglycerol-3P-4,7,10,13,16-docosa + CoA | cytosol | 2.3.1.15 | GPAM or GPAT3 or GPAT4 or GPAT2 | -
MAR02762 | (4Z,7Z,10Z,13Z,16Z)-docosapentaenoyl-CoA + L-carnitine -> (4Z,7Z,10Z,13Z,16Z)-docosapentaenoylcarnitine + CoA | cytosol | 2.3.1.21 | CPT1A or CPT1C or CPT1B | -
(reversible) | (4Z,7Z,10Z,13Z,16Z)-docosapentaenoylcarnitine + CoA -> (4Z,7Z,10Z,13Z,16Z)-docosapentaenoyl-CoA + L-carnitine | cytosol | 2.3.1.21 | CPT1A or CPT1C or CPT1B | -
MAR02717 | (8Z,11Z,14Z,17Z)-eicosatetraenoyl-CoA + L-carnitine -> (8Z,11Z,14Z,17Z)-eicosatetraenoylcarnitine + CoA | cytosol | 2.3.1.21 | CPT1A or CPT1C or CPT1B | -
(reversible) | (8Z,11Z,14Z,17Z)-eicosatetraenoylcarnitine + CoA -> (8Z,11Z,14Z,17Z)-eicosatetraenoyl-CoA + L-carnitine | cytosol | 2.3.1.21 | CPT1A or CPT1C or CPT1B | -
MAR00357 | (8Z,11Z,14Z,17Z)-eicosatetraenoyl-CoA + AMP + PPi -> ATP + CoA + omega-3-arachidonic acid | cytosol | 6.2.1.3 | ACSL4 or ACSBG1 or ACSL3 or ACSBG2 or SLC27A2 or ACSL1 or ACSL6 or ACSL5 | -
(reversible) | ATP + CoA + omega-3-arachidonic acid -> (8Z,11Z,14Z,17Z)-eicosatetraenoyl-CoA + AMP + PPi | cytosol | 6.2.1.3 | ACSL4 or ACSBG1 or ACSL3 or ACSBG2 or SLC27A2 or ACSL1 or ACSL6 or ACSL5 | -
MAR00358 | (8Z,11Z,14Z,17Z)-eicosatetraenoyl-CoA + H2O -> CoA + H+ + omega-3-arachidonic acid | cytosol | 3.1.2.2 | ACOT7 or ACOT2 or BAAT or ACOT4 or ACOT1 or ACOT6 | -
MAR00524 | (8Z,11Z,14Z,17Z)-eicosatetraenoyl-CoA + sn-glycerol-3-phosphate -> 1-acylglycerol-3P-8,11,14,17-eico + CoA | cytosol | 2.3.1.15 | GPAM or GPAT3 or GPAT4 or GPAT2 | -
MAR02484 | (8Z,11Z,14Z,17Z)-eicosatetraenoyl-CoA + H+ + NADPH + O2 -> (5Z,8Z,11Z,14Z,17Z)-eicosapentaenoyl-CoA + 2 H2O + NADP+ | cytosol | 1.14.19.- | FADS2 or FADS1 or FADS3 | -
MAR02486 | (5Z,8Z,11Z,14Z,17Z)-eicosapentaenoyl-CoA + H+ + malonyl-CoA -> 3-oxo-docosa-7,10,13,16,19-all-cis-pentaenoyl-CoA + CO2 + CoA | cytosol | 2.3.1.199 | ELOVL5 or ELOVL1 or ELOVL4 or ELOVL3 or ELOVL7 or ELOVL6 or ELOVL2 | -
MAR02489 | 3-oxo-docosa-7,10,13,16,19-all-cis-pentaenoyl-CoA + H+ + NADPH -> 3(S)-hydroxy-docosa-7,10,13,16,19-all-cis-pentaenoyl-CoA + NADP+ | cytosol | 1.1.1.330 | HSD17B12 | -
MAR02491 | 3(S)-hydroxy-docosa-7,10,13,16,19-all-cis-pentaenoyl-CoA -> 2-trans-7,10,13,16,19-all-cis-docosahexaenoyl-CoA + H2O | cytosol | 4.2.1.134 | HACD3 or HIGD2A or HACD1 or HACD4 or HACD2 | -
MAR02493 | 2-trans-7,10,13,16,19-all-cis-docosahexaenoyl-CoA + H+ + NADPH -> (7Z,10Z,13Z,16Z,19Z)-docosapentaenoyl-CoA + NADP+ | cytosol | 1.3.1.93 | TECR or TECRL | -
MAR02497 | (7Z,10Z,13Z,16Z,19Z)-docosapentaenoyl-CoA + H+ + malonyl-CoA -> 3-oxo-tetracosa-9,12,15,18,21-all-cis-pentaenoyl-CoA + CO2 + CoA | cytosol | 2.3.1.199 | ELOVL5 or ELOVL1 or ELOVL4 or ELOVL3 or ELOVL7 or ELOVL6 or ELOVL2 | -
MAR02499 | 3-oxo-tetracosa-9,12,15,18,21-all-cis-pentaenoyl-CoA + H+ + NADPH -> 3(S)-hydroxy-tetracosa-9,12,15,18,21-all-cis-pentaenoyl-CoA + NADP+ | cytosol | 1.1.1.330 | HSD17B12 | -
MAR02501 | 3(S)-hydroxy-tetracosa-9,12,15,18,21-all-cis-pentaenoyl-CoA -> 2-trans-9,12,15,18,21-all-cis-tetracosahexaenoyl-CoA + H2O | cytosol | 4.2.1.134 | HACD3 or HIGD2A or HACD1 or HACD4 or HACD2 | -
MAR02503 | 2-trans-9,12,15,18,21-all-cis-tetracosahexaenoyl-CoA + H+ + NADPH -> (9Z,12Z,15Z,18Z,21Z)-tetracosapentaenoyl-CoA + NADP+ | cytosol | 1.3.1.93 | TECR or TECRL | -
(reversible) | (9Z,12Z,15Z,18Z,21Z)-tetracosapentaenoyl-CoA + AMP + PPi -> (9Z,12Z,15Z,18Z,21Z)-TPA + ATP + CoA | cytosol | 6.2.1.3 | ACSL4 or ACSBG1 or ACSL3 or ACSBG2 or SLC27A2 or ACSL1 or ACSL6 or ACSL5 | -
MAR00369 | (9Z,12Z,15Z,18Z,21Z)-TPA + ATP + CoA -> (9Z,12Z,15Z,18Z,21Z)-tetracosapentaenoyl-CoA + AMP + PPi | cytosol | 6.2.1.3 | ACSL4 or ACSBG1 or ACSL3 or ACSBG2 or SLC27A2 or ACSL1 or ACSL6 or ACSL5 | -
MAR00370 | (9Z,12Z,15Z,18Z,21Z)-tetracosapentaenoyl-CoA + H2O -> (9Z,12Z,15Z,18Z,21Z)-TPA + CoA + H+ | cytosol | 3.1.2.2 | ACOT7 or ACOT2 or BAAT or ACOT4 or ACOT1 or ACOT6 | -
MAR00527 | (9Z,12Z,15Z,18Z,21Z)-tetracosapentaenoyl-CoA + sn-glycerol-3-phosphate -> 1-acylglycerol-3P-9,12,15,18,21-tetra + CoA | cytosol | 2.3.1.15 | GPAM or GPAT3 or GPAT4 or GPAT2 | -
MAR02505 | (9Z,12Z,15Z,18Z,21Z)-tetracosapentaenoyl-CoA + H+ + NADH + O2 -> (6Z,9Z,12Z,15Z,18Z,21Z)-tetracosahexaenoyl-CoA + 2 H2O + NAD+ | cytosol | 1.14.19.3 | FADS2 or FADS1 or FADS3 | -
(reversible) | (6Z,9Z,12Z,15Z,18Z,21Z)-tetracosahexaenoyl-CoA + AMP + PPi -> (6Z,9Z,12Z,15Z,18Z,21Z)-THA + ATP + CoA | cytosol | 6.2.1.3 | ACSL4 or ACSBG1 or ACSL3 or ACSBG2 or SLC27A2 or ACSL1 or ACSL6 or ACSL5 | -
MAR00373 | (6Z,9Z,12Z,15Z,18Z,21Z)-THA + ATP + CoA -> (6Z,9Z,12Z,15Z,18Z,21Z)-tetracosahexaenoyl-CoA + AMP + PPi | cytosol | 6.2.1.3 | ACSL4 or ACSBG1 or ACSL3 or ACSBG2 or SLC27A2 or ACSL1 or ACSL6 or ACSL5 | -
MAR00374 | (6Z,9Z,12Z,15Z,18Z,21Z)-tetracosahexaenoyl-CoA + H2O -> (6Z,9Z,12Z,15Z,18Z,21Z)-THA + CoA + H+ | cytosol | 3.1.2.2 | ACOT7 or ACOT2 or BAAT or ACOT4 or ACOT1 or ACOT6 | -
MAR00528 | (6Z,9Z,12Z,15Z,18Z,21Z)-tetracosahexaenoyl-CoA + sn-glycerol-3-phosphate -> 1-acylglycerol-3P-6,9,12,15,18,21-tetra + CoA | cytosol | 2.3.1.15 | GPAM or GPAT3 or GPAT4 or GPAT2 | -
MAR02930 | (6Z,9Z,12Z,15Z,18Z,21Z)-tetracosahexaenoyl-CoA + L-carnitine -> (6Z,9Z,12Z,15Z,18Z,21Z)-tetracosahexaenoylcarnitine + CoA | cytosol | 2.3.1.21 | CPT1A or CPT1C or CPT1B | -
(reversible) | (6Z,9Z,12Z,15Z,18Z,21Z)-tetracosahexaenoylcarnitine + CoA -> (6Z,9Z,12Z,15Z,18Z,21Z)-tetracosahexaenoyl-CoA + L-carnitine | cytosol | 2.3.1.21 | CPT1A or CPT1C or CPT1B | -
MAR02720 | (5Z,8Z,11Z,14Z,17Z)-eicosapentaenoyl-CoA + L-carnitine -> (5Z,8Z,11Z,14Z,17Z)-eicosapentaenoylcarnitine + CoA | cytosol | 2.3.1.21 | CPT1A or CPT1C or CPT1B | -
(reversible) | (5Z,8Z,11Z,14Z,17Z)-eicosapentaenoylcarnitine + CoA -> (5Z,8Z,11Z,14Z,17Z)-eicosapentaenoyl-CoA + L-carnitine | cytosol | 2.3.1.21 | CPT1A or CPT1C or CPT1B | -
MAR02726 | (7Z,10Z,13Z,16Z,19Z)-docosapentaenoyl-CoA + L-carnitine -> (7Z,10Z,13Z,16Z,19Z)-docosapentaenoylcarnitine + CoA | cytosol | 2.3.1.21 | CPT1A or CPT1C or CPT1B | -
(reversible) | (7Z,10Z,13Z,16Z,19Z)-docosapentaenoylcarnitine + CoA -> (7Z,10Z,13Z,16Z,19Z)-docosapentaenoyl-CoA + L-carnitine | cytosol | 2.3.1.21 | CPT1A or CPT1C or CPT1B | -
MAR02733 | (11Z,14Z,17Z)-eicosatrienoyl-CoA + L-carnitine -> (11Z,14Z,17Z)-eicosatrienoylcarnitine + CoA | cytosol | 2.3.1.21 | CPT1A or CPT1C or CPT1B | -
(reversible) | (11Z,14Z,17Z)-eicosatrienoylcarnitine + CoA -> (11Z,14Z,17Z)-eicosatrienoyl-CoA + L-carnitine | cytosol | 2.3.1.21 | CPT1A or CPT1C or CPT1B | -
(reversible) | (11Z,14Z,17Z)-eicosatrienoyl-CoA + AMP + PPi -> (11Z,14Z,17Z)-eicosatrienoic acid + ATP + CoA | cytosol | 6.2.1.3 | ACSL4 or ACSBG1 or ACSL3 or ACSBG2 or SLC27A2 or ACSL1 or ACSL6 or ACSL5 | -
MAR00381 | (11Z,14Z,17Z)-eicosatrienoic acid + ATP + CoA -> (11Z,14Z,17Z)-eicosatrienoyl-CoA + AMP + PPi | cytosol | 6.2.1.3 | ACSL4 or ACSBG1 or ACSL3 or ACSBG2 or SLC27A2 or ACSL1 or ACSL6 or ACSL5 | -
MAR00382 | (11Z,14Z,17Z)-eicosatrienoyl-CoA + H2O -> (11Z,14Z,17Z)-eicosatrienoic acid + CoA + H+ | cytosol | 3.1.2.2 | ACOT7 or ACOT2 or BAAT or ACOT4 or ACOT1 or ACOT6 | -
MAR00530 | (11Z,14Z,17Z)-eicosatrienoyl-CoA + sn-glycerol-3-phosphate -> 1-acylglycerol-3P-11,14,17-eico + CoA | cytosol | 2.3.1.15 | GPAM or GPAT3 or GPAT4 or GPAT2 | -
MAR02540 | (11Z,14Z,17Z)-eicosatrienoyl-CoA + H+ + malonyl-CoA -> 3-oxo-docosa-13,16,19-all-cis-trienoyl-CoA + CO2 + CoA | cytosol | 2.3.1.199 | ELOVL5 or ELOVL1 or ELOVL4 or ELOVL3 or ELOVL7 or ELOVL6 or ELOVL2 | -
MAR02541 | 3-oxo-docosa-13,16,19-all-cis-trienoyl-CoA + H+ + NADPH -> 3(S)-hydroxy-docosa-13,16,19-all-cis-trienoyl-CoA + NADP+ | cytosol | 1.1.1.330 | HSD17B12 | -
MAR02542 | 3(S)-hydroxy-docosa-13,16,19-all-cis-trienoyl-CoA -> H2O + trans,cis,cis,cis-2,13,16,19-docosatetraenoyl-CoA | cytosol | 4.2.1.134 | HACD3 or HIGD2A or HACD1 or HACD4 or HACD2 | -
MAR02543 | H+ + NADPH + trans,cis,cis,cis-2,13,16,19-docosatetraenoyl-CoA -> 13,16,19-docosatrienoyl-CoA + NADP+ | cytosol | 1.3.1.93 | TECR or TECRL | -
(reversible) | 13,16,19-docosatrienoyl-CoA + AMP + PPi -> 13,16,19-docosatrienoic acid + ATP + CoA | cytosol | 6.2.1.3 | ACSL4 or ACSBG1 or ACSL3 or ACSBG2 or SLC27A2 or ACSL1 or ACSL6 or ACSL5 | -
MAR00385 | 13,16,19-docosatrienoic acid + ATP + CoA -> 13,16,19-docosatrienoyl-CoA + AMP + PPi | cytosol | 6.2.1.3 | ACSL4 or ACSBG1 or ACSL3 or ACSBG2 or SLC27A2 or ACSL1 or ACSL6 or ACSL5 | -
MAR00386 | 13,16,19-docosatrienoyl-CoA + H2O -> 13,16,19-docosatrienoic acid + CoA + H+ | cytosol | 3.1.2.2 | ACOT7 or ACOT2 or BAAT or ACOT4 or ACOT1 or ACOT6 | -
MAR00531 | 13,16,19-docosatrienoyl-CoA + sn-glycerol-3-phosphate -> 1-acylglycerol-3P-13,16,19-doco + CoA | cytosol | 2.3.1.15 | GPAM or GPAT3 or GPAT4 or GPAT2 | -
MAR02736 | 13,16,19-docosatrienoyl-CoA + L-carnitine -> 13,16,19-docosatrienoylcarnitine + CoA | cytosol | 2.3.1.21 | CPT1A or CPT1C or CPT1B | -
(reversible) | 13,16,19-docosatrienoylcarnitine + CoA -> 13,16,19-docosatrienoyl-CoA + L-carnitine | cytosol | 2.3.1.21 | CPT1A or CPT1C or CPT1B | -
MAR02739 | 10,13,16,19-docosatetraenoyl-CoA + L-carnitine -> 10,13,16,19-docosatetraenoylcarnitine + CoA | cytosol | 2.3.1.21 | CPT1A or CPT1C or CPT1B | -
(reversible) | 10,13,16,19-docosatetraenoylcarnitine + CoA -> 10,13,16,19-docosatetraenoyl-CoA + L-carnitine | cytosol | 2.3.1.21 | CPT1A or CPT1C or CPT1B | -
(reversible) | 10,13,16,19-docosatetraenoyl-CoA + AMP + PPi -> 10,13,16,19-docosatetraenoic acid + ATP + CoA | cytosol | 6.2.1.3 | ACSL4 or ACSBG1 or ACSL3 or ACSBG2 or SLC27A2 or ACSL1 or ACSL6 or ACSL5 | -
MAR00389 | 10,13,16,19-docosatetraenoic acid + ATP + CoA -> 10,13,16,19-docosatetraenoyl-CoA + AMP + PPi | cytosol | 6.2.1.3 | ACSL4 or ACSBG1 or ACSL3 or ACSBG2 or SLC27A2 or ACSL1 or ACSL6 or ACSL5 | -
MAR00390 | 10,13,16,19-docosatetraenoyl-CoA + H2O -> 10,13,16,19-docosatetraenoic acid + CoA + H+ | cytosol | 3.1.2.2 | ACOT7 or ACOT2 or BAAT or ACOT4 or ACOT1 or ACOT6 | -
MAR00532 | 10,13,16,19-docosatetraenoyl-CoA + sn-glycerol-3-phosphate -> 1-acylglycerol-3P-10,13,16,19-doco + CoA | cytosol | 2.3.1.15 | GPAM or GPAT3 or GPAT4 or GPAT2 | -
MAR02522 | 10,13,16,19-docosatetraenoyl-CoA + H+ + malonyl-CoA -> 3-oxo-tetracosa-12,15,18,21-all-cis-tetraenoyl-CoA + CO2 + CoA | cytosol | 2.3.1.199 | ELOVL5 or ELOVL1 or ELOVL4 or ELOVL3 or ELOVL7 or ELOVL6 or ELOVL2 | -
MAR02524 | 3-oxo-tetracosa-12,15,18,21-all-cis-tetraenoyl-CoA + H+ + NADPH -> 3(S)-hydroxy-tetracosa-12,15,18,21-all-cis-tetraenoyl-CoA + NADP+ | cytosol | 1.1.1.330 | HSD17B12 | -
MAR02399 | 3(S)-hydroxy-tetracosa-12,15,18,21-all-cis-tetraenoyl-CoA -> 2-trans-9,12,15,18-all-cis-tetracosapentaenoyl-CoA + H2O | cytosol | 4.2.1.134 | HACD3 or HIGD2A or HACD1 or HACD4 or HACD2 | -
MAR02401 | 2-trans-9,12,15,18-all-cis-tetracosapentaenoyl-CoA + H+ + NADPH -> (9Z,12Z,15Z,18Z)-tetracosatetraenoyl-CoA + NADP+ | cytosol | 1.3.1.93 | TECR or TECRL | -
(reversible) | (9Z,12Z,15Z,18Z)-tetracosatetraenoyl-CoA + AMP + PPi -> (9Z,12Z,15Z,18Z)-TTA + ATP + CoA | cytosol | 6.2.1.3 | ACSL4 or ACSBG1 or ACSL3 or ACSBG2 or SLC27A2 or ACSL1 or ACSL6 or ACSL5 | -
MAR00417 | (9Z,12Z,15Z,18Z)-TTA + ATP + CoA -> (9Z,12Z,15Z,18Z)-tetracosatetraenoyl-CoA + AMP + PPi | cytosol | 6.2.1.3 | ACSL4 or ACSBG1 or ACSL3 or ACSBG2 or SLC27A2 or ACSL1 or ACSL6 or ACSL5 | -
MAR00418 | (9Z,12Z,15Z,18Z)-tetracosatetraenoyl-CoA + H2O -> (9Z,12Z,15Z,18Z)-TTA + CoA + H+ | cytosol | 3.1.2.2 | ACOT7 or ACOT2 or BAAT or ACOT4 or ACOT1 or ACOT6 | -
MAR00539 | (9Z,12Z,15Z,18Z)-tetracosatetraenoyl-CoA + sn-glycerol-3-phosphate -> 1-acylglycerol-3P-9,12,15,18-tetraco + CoA | cytosol | 2.3.1.15 | GPAM or GPAT3 or GPAT4 or GPAT2 | -
MAR02403 | (9Z,12Z,15Z,18Z)-tetracosatetraenoyl-CoA + H+ + NADPH + O2 -> (6Z,9Z,12Z,15Z,18Z)-tetracosapentaenoyl-CoA + 2 H2O + NADP+ | cytosol | - | - | -
(reversible) | (6Z,9Z,12Z,15Z,18Z)-tetracosapentaenoyl-CoA + AMP + PPi -> (6Z,9Z,12Z,15Z,18Z)-TPA + ATP + CoA | cytosol | 6.2.1.3 | ACSL4 or ACSBG1 or ACSL3 or ACSBG2 or SLC27A2 or ACSL1 or ACSL6 or ACSL5 | -
MAR00421 | (6Z,9Z,12Z,15Z,18Z)-TPA + ATP + CoA -> (6Z,9Z,12Z,15Z,18Z)-tetracosapentaenoyl-CoA + AMP + PPi | cytosol | 6.2.1.3 | ACSL4 or ACSBG1 or ACSL3 or ACSBG2 or SLC27A2 or ACSL1 or ACSL6 or ACSL5 | -
MAR00422 | (6Z,9Z,12Z,15Z,18Z)-tetracosapentaenoyl-CoA + H2O -> (6Z,9Z,12Z,15Z,18Z)-TPA + CoA + H+ | cytosol | 3.1.2.2 | ACOT7 or ACOT2 or BAAT or ACOT4 or ACOT1 or ACOT6 | -
MAR00540 | (6Z,9Z,12Z,15Z,18Z)-tetracosapentaenoyl-CoA + sn-glycerol-3-phosphate -> 1-acylglycerol-3P-6,9,12,15,18-tetraco + CoA | cytosol | 2.3.1.15 | GPAM or GPAT3 or GPAT4 or GPAT2 | -
MAR02927 | (6Z,9Z,12Z,15Z,18Z)-tetracosapentaenoyl-CoA + L-carnitine -> (6Z,9Z,12Z,15Z,18Z)-tetracosapentaenoylcarnitine + CoA | cytosol | 2.3.1.21 | CPT1A or CPT1C or CPT1B | -
(reversible) | (6Z,9Z,12Z,15Z,18Z)-tetracosapentaenoylcarnitine + CoA -> (6Z,9Z,12Z,15Z,18Z)-tetracosapentaenoyl-CoA + L-carnitine | cytosol | 2.3.1.21 | CPT1A or CPT1C or CPT1B | -
palmitoyl-CoA:L-carnitine O-palmitoyltransferase (reversible) | L-carnitine + linoleoyl-CoA -> CoA + linoleic-carnitine | cytosol | 2.3.1.21 | CPT1A or CPT1C or CPT1B | -
palmitoyl-CoA:L-carnitine O-palmitoyltransferase | CoA + linoleic-carnitine -> L-carnitine + linoleoyl-CoA | cytosol | 2.3.1.21 | CPT1A or CPT1C or CPT1B | -
(reversible) | gamma-linolenoyl-CoA + L-carnitine -> CoA + gamma-linolenoylcarnitine | cytosol | 2.3.1.21 | CPT1A or CPT1C or CPT1B | -
MAR02746 | CoA + gamma-linolenoylcarnitine -> gamma-linolenoyl-CoA + L-carnitine | cytosol | 2.3.1.21 | CPT1A or CPT1C or CPT1B | -
MAR00401 | AMP + gamma-linolenoyl-CoA + PPi -> ATP + CoA + gamma-linolenate | cytosol | 6.2.1.3 | ACSL4 or ACSBG1 or ACSL3 or ACSBG2 or SLC27A2 or ACSL1 or ACSL6 or ACSL5 | -
(reversible) | ATP + CoA + gamma-linolenate -> AMP + gamma-linolenoyl-CoA + PPi | cytosol | 6.2.1.3 | ACSL4 or ACSBG1 or ACSL3 or ACSBG2 or SLC27A2 or ACSL1 or ACSL6 or ACSL5 | -
MAR00402 | gamma-linolenoyl-CoA + H2O -> CoA + gamma-linolenate + H+ | cytosol | 3.1.2.2 | ACOT7 or ACOT2 or BAAT or ACOT4 or ACOT1 or ACOT6 | -
MAR00535 | gamma-linolenoyl-CoA + sn-glycerol-3-phosphate -> 1-acylglycerol-3P-gamma-lin + CoA | cytosol | 2.3.1.15 | GPAM or GPAT3 or GPAT4 or GPAT2 | -
Fatty-Acyl Coenzyme A Elongation (N-C18:3CoA) | gamma-linolenoyl-CoA + 5 H+ + malonyl-CoA + 4 NADPH + O2 -> CO2 + CoA + dihomo-gamma-linolenoyl-CoA + 3 H2O + 4 NADP+ | cytosol | 2.3.1.86 | ELOVL5 or ELOVL4 or ELOVL6 or ELOVL2 | -
Fatty Acyl Coenzyme A Desaturase (N-C20:3CoA -> N-C20:4CoA) | dihomo-gamma-linolenoyl-CoA + H+ + NADH + O2 -> arachidonyl-CoA + 2 H2O + NAD+ | cytosol | 1.14.19.1 | FADS1 | -
MAR00410 | arachidonyl-CoA + H2O -> arachidonate + CoA + H+ | cytosol | 3.1.2.2 | ACOT7 or ACOT2 or BAAT or ACOT4 or ACOT1 or ACOT6 | -
MAR00951 | arachidonate + FADH2 + O2 -> 11,12-EET + FAD + H2O | cytosol | 1.14.14.1 | CYP3A43 or CYP2D6 or CYP3A5 or CYP2C18 or CYP2E1 or CYP2J2 or CYP19A1 or CYP1B1 or CYP2C9 or CYP2C8 or CYP1A1 or CYP1A2 or CYP4B1 or CYP2U1 or CYP3A4 or CYP3A7 or CYP2C19 or CYP2S1 or CYP4F11 or CYP4Z1 or CYP4F12 or CYP4X1 or CYP4F8 or CYP2B6 or CYP2F1 or CYP2A13 or CYP2A7 or CYP2A6 | -
MAR00954 | arachidonate + H+ + NADPH + O2 -> 14,15-EET + H2O + NADP+ | cytosol | 1.14.14.1 | CYP3A43 or CYP2D6 or CYP3A5 or CYP2C18 or CYP2E1 or CYP2J2 or CYP19A1 or CYP1B1 or CYP2C9 or CYP2C8 or CYP1A1 or CYP1A2 or CYP4B1 or CYP2U1 or CYP3A4 or CYP3A7 or CYP2C19 or CYP2S1 or CYP4F11 or CYP4Z1 or CYP4F12 or CYP4X1 or CYP4F8 or CYP2B6 or CYP2F1 or CYP2A13 or CYP2A7 or CYP2A6 | -
14,15-EET hydrolase | 14,15-EET + H2O -> 14,15-DHET | cytosol | 3.3.2.9, 3.3.2.10 | EPHX2 or EPHX1 | -
MAR01068 | 14,15-EET + ATP + CoA + 2 H2O + NAD+ + O2 -> 12,13-epoxy-(6Z,9Z)-octadecadienoic acid + acetyl-CoA + AMP + H2O2 + NADH + PPi | cytosol | 1.1.1.35, 1.3.3.6, 2.3.1.154, 2.3.1.16, 3.1.2.2, 4.2.1.17, 5.1.99.4, 6.2.1.- | ACAA1 or HSD17B10 or HADHA or ACOX3 or ACOT7 or ACOT8 or ACOT2 or ECHS1 or SLC27A1 or HSD17B4 or BAAT or HADHB or HADH or SLC27A2 or SLC27A3 or AASDH or ACOX1 or ACSF2 or SLC27A4 or ACAA2 or ACSF3 or ACOT4 or ACOT1 or AMACR | -
MAR01069 | 12,13-epoxy-(6Z,9Z)-octadecadienoic acid + ATP + CoA + 2 H2O + NAD+ + O2 -> 10,11-epoxy-(4Z,7Z)-hexadecadienoic acid + acetyl-CoA + AMP + 2 H+ + H2O2 + NADH + PPi | cytosol | 1.1.1.35, 1.3.3.6, 2.3.1.154, 2.3.1.16, 3.1.2.2, 4.2.1.17, 5.1.99.4, 6.2.1.- | ACAA1 or HSD17B10 or HADHA or ACOX3 or ACOT7 or ACOT8 or ACOT2 or ECHS1 or SLC27A1 or HSD17B4 or BAAT or HADHB or HADH or SLC27A2 or SLC27A3 or AASDH or ACOX1 or ACSF2 or SLC27A4 or ACAA2 or ACSF3 or ACOT4 or ACOT1 or AMACR | -
MAR01070 | 10,11-epoxy-(4Z,7Z)-hexadecadienoic acid + ATP + CoA + H+ + 2 H2O + NAD+ + O2 -> 8,9-epoxy-(5Z)-tetradecenoic acid + acetyl-CoA + AMP + H2O2 + NADH + PPi | cytosol | 1.1.1.35, 1.3.3.6, 2.3.1.154, 2.3.1.16, 3.1.2.2, 4.2.1.17, 5.1.99.4, 6.2.1.- | ACAA1 or HSD17B10 or HADHA or ACOX3 or ACOT7 or ACOT8 or ACOT2 or ECHS1 or SLC27A1 or HSD17B4 or BAAT or HADHB or HADH or SLC27A2 or SLC27A3 or AASDH or ACOX1 or ACSF2 or SLC27A4 or ACAA2 or ACSF3 or ACOT4 or ACOT1 or AMACR | -
MAR03382 | acetyl-CoA + 1-Alkyl-Sn-Glycerol 3-Phosphate -> CoA + 1-Alkyl-2-Acetyl-Sn-Glycerol 3-Phosphate | cytosol | - | - | -
Alkylacetylglycerophosphatase | H2O + 1-Alkyl-2-Acetyl-Sn-Glycerol 3-Phosphate -> 1-alkyl-2-acetyl-sn-glycerol + Pi | cytosol | 3.1.3.59 | - | -
CDP-choline:1-alkyl-2-acetylglycerol cholinephosphotransferase | 1-alkyl-2-acetyl-sn-glycerol + CDP-choline -> 2-acetyl-1-alkyl-sn-glycero-3-phosphocholine + CMP + H+ | cytosol | 2.7.8.2 | CHPT1 or CEPT1 | -
1-Alkyl-2-acetyl-sn-glycero-3-phosphocholine acetohydrolase | 2-acetyl-1-alkyl-sn-glycero-3-phosphocholine + H2O -> 1-organyl-2-lyso-sn-glycero-3-phosphocholine + acetate + H+ | cytosol | 3.1.1.47 | PAFAH1B1 or PAFAH1B3 or PAFAH2 or ASPG or PAFAH1B2 | -
Acyl-CoA:1-alkyl-sn-glycero-3-phosphocholine O-acyltransferase | 1-organyl-2-lyso-sn-glycero-3-phosphocholine + acyl-CoA pool -> 1-radyl-2-acyl-sn-glycero-3-phosphocholine + CoA | cytosol | 2.3.1.23 | LPCAT2 or LPCAT3 or LPCAT1 or LPCAT4 | -
MAR08522 | 1-radyl-2-acyl-sn-glycero-3-phosphocholine + H2O -> 1-alkyl-2-lysoglycerol-3-phosphocholine + H+ + fatty acid pool | cytosol | - | - | -
MAR03824 | 1-alkyl-2-lysoglycerol-3-phosphocholine + H2O -> choline + H+ + 1-Alkyl-Sn-Glycerol 3-Phosphate | cytosol | 1.14.14.1 | - | -
MAR04696 | choline + NAD+ -> betaine_aldehyde + H+ + NADH | cytosol | 1.1.99.1 | CHDH | -
p-cumic alcohol:NAD+ oxidoreductase | betaine_aldehyde + H2O + NAD+ -> betaine + 2 H+ + NADH | cytosol | 1.2.1.8 | ALDH7A1 | -
Trimethylaminoacetate:L-homosysteine S-methyltransferase | betaine + homocysteine -> dimethylglycine + methionine | cytosol | 2.1.1.5 | BHMT2 or BHMT | -
N,N-dimethylglycine,5,6,7,8-tetrahydrofolate:electron-transferflavoprotein oxidoreductase (demethylating,5,10-methylenetetrahydrofolate-forming) (reversible) | dimethylglycine + H2O + NADP+ -> formaldehyde + H+ + NADPH + sarcosine | cytosol | 1.5.8.4 | PDPR or DMGDH | -
S-(hydroxymethyl)glutathione formaldehyde-lyase (glutathione-forming) | formaldehyde + GSH -> hydroxymethylglutathione | cytosol | 4.4.1.22 | HMGCL | -
S-(hydroxymethyl)glutathione dehydrogenase (reversible) | hydroxymethylglutathione + NAD+ -> formylglutathione + H+ + NADH | cytosol | 1.1.1.284 | ADH5 | -
S-(hydroxymethyl)glutathione dehydrogenase | formylglutathione + H+ + NADH -> hydroxymethylglutathione + NAD+ | cytosol | 1.1.1.284 | ADH5 | -
S-(hydroxymethyl)glutathione formaldehyde-lyase (glutathione-forming) (reversible) | hydroxymethylglutathione -> formaldehyde + GSH | cytosol | 4.4.1.22 | HMGCL | -
MAR03972 | formaldehyde + THF -> 5,10-methylene-THF + H2O | cytosol | - | - | -
5-methyltetrahydrofolate:NAD+ oxidoreductase | 5,10-methylene-THF + 2 H+ + NADH -> 5-methyl-THF + NAD+ | cytosol | 1.5.1.20 | MTHFR | -
MAR08740 | 5-methyl-THF + dihydrobiopterin -> 5,10-methylene-THF + H+ + tetrahydrobiopterin | cytosol | - | - | -
5,10-Methylenetetrahydrofolate:dUMP C-methyltransferase | 5,10-methylene-THF + dUMP -> dihydrofolate + dTMP | cytosol | 2.1.1.45 | TYMS | -
5,6,7,8-tetrahydrofolate:NAD+ oxidoreductase | dihydrofolate + H+ + NADH -> NAD+ + THF | cytosol | 1.5.1.3 | DHFR2 or DHFR | -
MAR03915 | SAM + THF -> 5-methyl-THF + SAH | cytosol | 2.1.1.8 | HNMT | -
5,6,7,8-tetrahydrofolate:NAD+ oxidoreductase (reversible) | NAD+ + THF -> dihydrofolate + H+ + NADH | cytosol | 1.5.1.3 | DHFR2 or DHFR | -
5,6,7,8-tetrahydrofolate:NADP+ oxidoreductase | dihydrofolate + H+ + NADPH -> NADP+ + THF | cytosol | 1.5.1.3 | DHFR2 or DHFR | -
5,6,7,8-tetrahydrofolate:NADP+ oxidoreductase (reversible) | NADP+ + THF -> dihydrofolate + H+ + NADPH | cytosol | 1.5.1.3 | DHFR2 or DHFR | -
5,10-Methylenetetrahydrofolate:dUMP C-methyltransferase (reversible) | dihydrofolate + dTMP -> 5,10-methylene-THF + dUMP | cytosol | 2.1.1.45 | TYMS | -
5,10-methylenetetrahydrofolate:NAD+ oxidoreductase (reversible) | 5,10-methylene-THF + NAD+ -> 5,10-methenyl-THF + NADH | cytosol | 1.5.1.5 | MTHFD1 | -
5,10-Methenyltetrahydrofolate 5-hydrolase (decyclizing) (reversible) | 5,10-methenyl-THF + H2O -> 10-formyl-THF + H+ | cytosol | 3.5.4.9 | MTHFD1 | -
10-formyltetrahydrofolate:NADP+ oxidoreductase | 10-formyl-THF + H2O + NADP+ -> CO2 + H+ + NADPH + THF | cytosol | 1.5.1.6 | ALDH1L2 or ALDH1L1 | -
Formate:tetrahydrofolate ligase (ADP-forming) | ATP + formate + THF -> 10-formyl-THF + ADP + Pi | cytosol | 3.5.4.9, 6.3.4.3 | MTHFD1 | -
5,10-Methenyltetrahydrofolate 5-hydrolase (decyclizing) | 10-formyl-THF + H+ -> 5,10-methenyl-THF + H2O | cytosol | 3.5.4.9 | MTHFD1 | -
5,10-methylenetetrahydrofolate:NAD+ oxidoreductase | 5,10-methenyl-THF + NADH -> 5,10-methylene-THF + NAD+ | cytosol | 1.5.1.5 | MTHFD1 | -
10-formyltetrahydrofolate:5'-phosphoribosylglycinamide formyltransferase | 10-formyl-THF + GAR -> H+ + N-formyl-GAR + THF | cytosol | 2.1.2.2 | GART | -
5'-Phosphoribosylformylglycinamide:L-glutamine amido-ligase (ADP-forming) | ATP + glutamine + H2O + N-formyl-GAR -> 5-phosphoribosylformylglycinamidine + ADP + glutamate + H+ + Pi | cytosol | 6.3.5.3 | PFAS | -
2-(Formamido)-N1-(5-phosphoribosyl)acetamidine cyclo-ligase (ADP-forming) | 5-phosphoribosylformylglycinamidine + ATP -> ADP + AIR + 2 H+ + Pi | cytosol | 6.3.3.1 | GART | -
1-(5-phospho-D-ribosyl)-5-amino-4-imidazolecarboxylate carboxy-lyase (reversible) | AIR + CO2 -> 5-phosphoribosyl-4-carboxy-5-aminoimidazole + H+ | cytosol | 4.1.1.21 | PAICS | -
1-(5-phospho-D-ribosyl)-5-amino-4-imidazolecarboxylate carboxy-lyase | 5-phosphoribosyl-4-carboxy-5-aminoimidazole + H+ -> AIR + CO2 | cytosol | 4.1.1.21 | PAICS | -
1-(5-Phosphoribosyl)-5-amino-4-carboxyimidazole:L-aspartate ligase (ADP-forming) | 5-phosphoribosyl-4-carboxy-5-aminoimidazole + aspartate + ATP -> ADP + H+ + Pi + SAICAR | cytosol | 6.3.2.6 | PAICS | -
1-(5'-Phosphoribosyl)-5-amino-4-(N-succinocarboxamide)-imidazole AMP-lyase (reversible) | SAICAR -> AICAR + fumarate | cytosol | 4.3.2.2 | TNRC6B or ADSL | -
1-(5'-Phosphoribosyl)-5-amino-4-(N-succinocarboxamide)-imidazole AMP-lyase | AICAR + fumarate -> SAICAR | cytosol | 4.3.2.2 | TNRC6B or ADSL | -
10-Formyltetrahydrofolate:5'-phosphoribosyl-5-amino-4-imidazolecarboxamide formyltransferase | 10-formyl-THF + AICAR -> FAICAR + THF | cytosol | 2.1.2.3 | ATIC | -
IMP 1,2-hydrolase (decyclizing) | FAICAR -> H2O + IMP | cytosol | 3.5.4.10 | ATIC | -
IMP 1,2-hydrolase (decyclizing) (reversible) | H2O + IMP -> FAICAR | cytosol | 3.5.4.10 | ATIC | -
10-Formyltetrahydrofolate:5'-phosphoribosyl-5-amino-4-imidazolecarboxamide formyltransferase (reversible) | FAICAR + THF -> 10-formyl-THF + AICAR | cytosol | 2.1.2.3 | ATIC | -
10-Formyltetrahydrofolate:L-glutamate ligase (ADP-forming) | 10-formyl-THF + 4 ATP + 4 glutamate -> 10-formyl-THF-glu(5) + 4 ADP + 4 H+ + 4 Pi | cytosol | 6.3.2.17 | FPGS | -
MAR07910 | 10-formyl-THF-glu(5) + ATP + glutamate -> 10-formyl-THF-glu(6) + ADP + H+ + Pi | cytosol | 6.3.2.17 | FPGS | -
MAR07912 | 10-formyl-THF-glu(6) + ATP + glutamate -> 10-formyl-THF-glu(7) + ADP + H+ + Pi | cytosol | 6.3.2.17 | FPGS | -
IMP:NAD+ oxidoreductase | H2O + IMP + NAD+ -> H+ + NADH + xanthosine-5-phosphate | cytosol | 1.1.1.205 | IMPDH1 or IMPDH2 | -
Xanthosine-5'-phosphate:L-glutamine amido-ligase (AMP-forming) | ATP + glutamine + H2O + xanthosine-5-phosphate -> AMP + glutamate + GMP + 2 H+ + PPi | cytosol | 6.3.5.2 | GMPS | -
L-cysteate:2-oxoglutarate aminotransferase | 3-sulfopyruvate + glutamate -> AKG + L-cysteate | cytosol | 2.6.1.1, 2.6.1.3 | GOT1 or GOT2 | -
L-Proline,2-oxoglutarate:oxygen oxidoreductase (4-hydroxylating) | AKG + O2 + proline -> CO2 + succinate + trans-4-hydroxy-L-proline | cytosol | 1.14.11.2 | P4HA2 or P4HA1 or P4HA3 | -
Activation of Succinate | ATP + CoA + succinate -> AMP + PPi + succinyl-CoA | cytosol | - | - | -
Succ->C4Dcc | L-carnitine + succinyl-CoA -> CoA + Succinyl Carnitine | cytosol | - | CPT1A or CPT1C or CPT1B | -
Succ->C4Dcc (reversible) | CoA + Succinyl Carnitine -> L-carnitine + succinyl-CoA | cytosol | - | CPT1A or CPT1C or CPT1B | -
(reversible) | dihomo-gamma-linolenoyl-CoA + L-carnitine -> CoA + eicosatrienoylcarnitine | cytosol | 2.3.1.21 | CPT1A or CPT1C or CPT1B | -
MAR02752 | CoA + eicosatrienoylcarnitine -> dihomo-gamma-linolenoyl-CoA + L-carnitine | cytosol | 2.3.1.21 | CPT1A or CPT1C or CPT1B | -
MAR00405 | AMP + dihomo-gamma-linolenoyl-CoA + PPi -> ATP + CoA + dihomo-gamma-linolenate | cytosol | 6.2.1.3 | ACSL4 or ACSBG1 or ACSL3 or ACSBG2 or SLC27A2 or ACSL1 or ACSL6 or ACSL5 | -
(reversible) | ATP + CoA + dihomo-gamma-linolenate -> AMP + dihomo-gamma-linolenoyl-CoA + PPi | cytosol | 6.2.1.3 | ACSL4 or ACSBG1 or ACSL3 or ACSBG2 or SLC27A2 or ACSL1 or ACSL6 or ACSL5 | -
MAR00406 | dihomo-gamma-linolenoyl-CoA + H2O -> CoA + dihomo-gamma-linolenate + H+ | cytosol | 3.1.2.2 | ACOT7 or ACOT2 or BAAT or ACOT4 or ACOT1 or ACOT6 | -
MAR01388 | dihomo-gamma-linolenate + O2 -> 15-HpETrE | cytosol | 1.13.11.33 | ALOX15 or ALOX15B | -
(reversible) | 15-HpETrE + 2 H+ -> 15(S)-HETrE + H2O | cytosol | - | - | -
MAR01389 | 15(S)-HETrE + H2O -> 15-HpETrE + 2 H+ | cytosol | - | - | -
MAR01390 | dihomo-gamma-linolenate + 2 O2 -> prostaglandin G1 | cytosol | 1.14.99.1 | PTGS2 or PTGS1 | -
MAR00536 | dihomo-gamma-linolenoyl-CoA + sn-glycerol-3-phosphate -> 1-acylglycerol-3P-dihomo-gamma + CoA | cytosol | 2.3.1.15 | GPAM or GPAT3 or GPAT4 or GPAT2 | -
MAR02380 | dihomo-gamma-linolenoyl-CoA + H+ + NADPH + O2 -> arachidonyl-CoA + 2 H2O + NADP+ | cytosol | 1.14.19.- | FADS2 or FADS1 or FADS3 | -
MAR00537 | arachidonyl-CoA + sn-glycerol-3-phosphate -> 1-acylglycerol-3P-arach + CoA | cytosol | 2.3.1.15 | GPAM or GPAT3 or GPAT4 or GPAT2 | -
Fatty-Acyl Coenzyme A Elongation (N-C20:4CoA) | arachidonyl-CoA + 5 H+ + malonyl-CoA + 4 NADPH + O2 -> (7Z,10Z,13Z,16Z)-docosatetraenoyl-CoA + CO2 + CoA + 3 H2O + 4 NADP+ | cytosol | 2.3.1.86 | ELOVL5 or ELOVL4 or ELOVL6 or ELOVL2 | -
MAR02395 | (7Z,10Z,13Z,16Z)-docosatetraenoyl-CoA + H+ + malonyl-CoA -> 3-oxo-tetracosa-9,12,15,18-all-cis-tetraenoyl-CoA + CO2 + CoA | cytosol | 2.3.1.199 | ELOVL5 or ELOVL1 or ELOVL4 or ELOVL3 or ELOVL7 or ELOVL6 or ELOVL2 | -
MAR02397 | 3-oxo-tetracosa-9,12,15,18-all-cis-tetraenoyl-CoA + H+ + NADPH -> 3(S)-hydroxy-tetracosa-12,15,18,21-all-cis-tetraenoyl-CoA + NADP+ | cytosol | 1.1.1.330 | HSD17B12 | -
MAR02526 | 3(S)-hydroxy-tetracosa-12,15,18,21-all-cis-tetraenoyl-CoA -> H2O + trans,cis,cis,cis,cis-2,12,15,18,21-tetracosapentaenoyl-CoA | cytosol | 4.2.1.134 | HACD3 or HIGD2A or HACD1 or HACD4 or HACD2 | -
MAR02528 | H+ + NADPH + trans,cis,cis,cis,cis-2,12,15,18,21-tetracosapentaenoyl-CoA -> 12,15,18,21-tetracosatetraenoyl-CoA + NADP+ | cytosol | 1.3.1.93 | TECR or TECRL | -
(reversible) | 12,15,18,21-tetracosatetraenoyl-CoA + AMP + PPi -> 12,15,18,21-tetracosatetraenoic acid + ATP + CoA | cytosol | 6.2.1.3 | ACSL4 or ACSBG1 or ACSL3 or ACSBG2 or SLC27A2 or ACSL1 or ACSL6 or ACSL5 | -
MAR00393 | 12,15,18,21-tetracosatetraenoic acid + ATP + CoA -> 12,15,18,21-tetracosatetraenoyl-CoA + AMP + PPi | cytosol | 6.2.1.3 | ACSL4 or ACSBG1 or ACSL3 or ACSBG2 or SLC27A2 or ACSL1 or ACSL6 or ACSL5 | -
MAR00394 | 12,15,18,21-tetracosatetraenoyl-CoA + H2O -> 12,15,18,21-tetracosatetraenoic acid + CoA + H+ | cytosol | 3.1.2.2 | ACOT7 or ACOT2 or BAAT or ACOT4 or ACOT1 or ACOT6 | -
MAR00533 | 12,15,18,21-tetracosatetraenoyl-CoA + sn-glycerol-3-phosphate -> 1-acylglycerol-3P-12,15,18,21-tetra + CoA | cytosol | 2.3.1.15 | GPAM or GPAT3 or GPAT4 or GPAT2 | -
MAR02877 | 12,15,18,21-tetracosatetraenoyl-CoA + L-carnitine -> 12,15,18,21-tetracosatetraenoylcarnitine + CoA | cytosol | 2.3.1.21 | CPT1A or CPT1C or CPT1B | -
(reversible) | 12,15,18,21-tetracosatetraenoylcarnitine + CoA -> 12,15,18,21-tetracosatetraenoyl-CoA + L-carnitine | cytosol | 2.3.1.21 | CPT1A or CPT1C or CPT1B | -
palmitoyl-CoA:L-carnitine O-palmitoyltransferase (reversible) | arachidonyl-CoA + L-carnitine -> arachidonyl-carnitine + CoA | cytosol | 2.3.1.21 | CPT1A or CPT1C or CPT1B | -
palmitoyl-CoA:L-carnitine O-palmitoyltransferase | arachidonyl-carnitine + CoA -> arachidonyl-CoA + L-carnitine | cytosol | 2.3.1.21 | CPT1A or CPT1C or CPT1B | -
MAR02383 | arachidonyl-CoA + H+ + malonyl-CoA -> 3-oxo-docosa-7,10,13,16-all-cis-tetraenoyl-CoA + CO2 + CoA | cytosol | 2.3.1.199 | ELOVL5 or ELOVL1 or ELOVL4 or ELOVL3 or ELOVL7 or ELOVL6 or ELOVL2 | -
MAR02387 | 3-oxo-docosa-7,10,13,16-all-cis-tetraenoyl-CoA + H+ + NADPH -> 3(S)-hydroxy-docosa-7,10,13,16-all-cis-tetraenoyl-CoA + NADP+ | cytosol | 1.1.1.330 | HSD17B12 | -
MAR02389 | 3(S)-hydroxy-docosa-7,10,13,16-all-cis-tetraenoyl-CoA -> (2E,7Z,10Z,13Z,16Z)-docosapentaenoyl-CoA + H2O | cytosol | 4.2.1.134 | HACD3 or HIGD2A or HACD1 or HACD4 or HACD2 | -
MAR02391 | (2E,7Z,10Z,13Z,16Z)-docosapentaenoyl-CoA + H+ + NADPH -> (7Z,10Z,13Z,16Z)-docosatetraenoyl-CoA + NADP+ | cytosol | - | - | -
MAR02759 | (7Z,10Z,13Z,16Z)-docosatetraenoyl-CoA + L-carnitine -> CoA + ocosatetraenoylcarnitine | cytosol | 2.3.1.21 | CPT1A or CPT1C or CPT1B | -
(reversible) | CoA + ocosatetraenoylcarnitine -> (7Z,10Z,13Z,16Z)-docosatetraenoyl-CoA + L-carnitine | cytosol | 2.3.1.21 | CPT1A or CPT1C or CPT1B | -
(reversible) | (7Z,10Z,13Z,16Z)-docosatetraenoyl-CoA + NADP+ -> (4Z,7Z,10Z,13Z,16Z,19Z)-docosahexaenoyl-CoA + 3 H+ + NADPH | cytosol | - | - | -
MAR03439 | (7Z,10Z,13Z,16Z)-docosatetraenoyl-CoA + malonyl-CoA -> 3-oxo-tetracosa-9,12,15,18,21-all-cis-pentaenoyl-CoA + CO2 + CoA + H+ | cytosol | - | ELOVL5 or ELOVL4 or ELOVL6 or ELOVL2 | -
MAR02768 | (11Z,14Z)-eicosadienoyl-CoA + L-carnitine -> CoA + eicosadienoylcarnitine | cytosol | 2.3.1.21 | CPT1A or CPT1C or CPT1B | -
(reversible) | CoA + eicosadienoylcarnitine -> (11Z,14Z)-eicosadienoyl-CoA + L-carnitine | cytosol | 2.3.1.21 | CPT1A or CPT1C or CPT1B | -
(reversible) | (11Z,14Z)-eicosadienoyl-CoA + AMP + PPi -> (11Z,14Z)-eicosadienoic acid + ATP + CoA | cytosol | 6.2.1.3 | ACSL4 or ACSBG1 or ACSL3 or ACSBG2 or SLC27A2 or ACSL1 or ACSL6 or ACSL5 | -
MAR00429 | (11Z,14Z)-eicosadienoic acid + ATP + CoA -> (11Z,14Z)-eicosadienoyl-CoA + AMP + PPi | cytosol | 6.2.1.3 | ACSL4 or ACSBG1 or ACSL3 or ACSBG2 or SLC27A2 or ACSL1 or ACSL6 or ACSL5 | -
MAR00430 | (11Z,14Z)-eicosadienoyl-CoA + H2O -> (11Z,14Z)-eicosadienoic acid + CoA + H+ | cytosol | 3.1.2.2 | ACOT7 or ACOT2 or BAAT or ACOT4 or ACOT1 or ACOT6 | -
MAR00542 | (11Z,14Z)-eicosadienoyl-CoA + sn-glycerol-3-phosphate -> 1-acylglycerol-3P-11,14-eicosa + CoA | cytosol | 2.3.1.15 | GPAM or GPAT3 or GPAT4 or GPAT2 | -